One subsystem of AGORA2 Staphylococcus aureus subsp aureus M013, a genome-scale metabolic model of Staphylococcus aureus subsp aureus M013, version 2.01: 6 reactions and 5 genes.

1. Dimethylallyltranstransferase, EC 2.5.1.1
   Dimethylallyl diphosphate + Isopentenyl diphosphate → Geranyl diphosphate + Diphosphate  (cytosol)
   Genes: unknown gene and M013TW_RS07885 and unknown genes

2. Geranyltranstransferase, EC 2.5.1.10
   Geranyl diphosphate + Isopentenyl diphosphate → Farnesyl diphosphate + Diphosphate  (cytosol)
   Genes: M013TW_RS07885 and unknown genes

3. farnesyl-diphosphate:farnesyl-diphosphate farnesyltransferase (4,4-diapophytoene forming)
   2 Farnesyl diphosphate → Dehydrosqualene + 2 Diphosphate  (cytosol)
   Genes: M013TW_RS13155

4. Farnesyltranstransferase, EC 2.5.1.29
   Farnesyl diphosphate + Isopentenyl diphosphate → 2-trans,6-trans,10-trans-geranylgeranyl diphosphate(3-) + Diphosphate  (cytosol)
   Genes: M013TW_RS07260 or M013TW_RS07270

5. Farnesyltranstransferase (Trans, Trans, Cis-Geranylgeranyl Diphosphate-Generating), EC 2.5.1.-
   Farnesyl diphosphate + Isopentenyl diphosphate → Diphosphate + trans,trans,cis-Geranylgeranyl diphosphate  (cytosol)
   Genes: M013TW_RS06145

6. (R)-Mevalonate:NADP+ Oxidoreductase (Coa Acylating), EC 1.1.1.34
   Coenzyme A + (R)-mevalonate + 2 Nicotinamide adenine dinucleotide phosphate ⇌ 2 proton + Hydroxymethylglutaryl-CoA + 2 Nicotinamide adenine dinucleotide phosphate - reduced  (cytosol)

Genes: M013TW_RS07885, M013TW_RS13155, M013TW_RS07260, M013TW_RS07270, M013TW_RS06145

Subsystem: Cholesterol metabolism